Pathway: Acarbose and validamycin biosynthesis - Granulibacter bethesdensis CGDNIH4
KEGG pathway gbs00525
Organism: Granulibacter bethesdensis CGDNIH4 (Prokaryotes > Bacteria > Alphaproteobacteria > Granulibacter)
Genes are placed on KEGG's reference pathway by orthology. The organism may not use every step.
Class: Metabolism > Biosynthesis of other secondary metabolites

Reactions
- D-Glucose 1-phosphate => dTDP-glucose. dTTP + D-Glucose 1-phosphate <=> Diphosphate + dTDP-glucose (R02328, EC 2.7.7.24). Catalysed by glucose-1-phosphate thymidylyltransferase: GbCGDNIH4_0103.
- dTDP-glucose => dTDP-4-oxo-6-deoxy-D-glucose. dTDP-glucose <=> dTDP-4-oxo-6-deoxy-D-glucose + H2O (R06513, EC 4.2.1.46). Catalysed by dTDP-glucose 4,6-dehydratase: GbCGDNIH4_0102.
